Alcanivorax-pacificus (paromita98/RECONSTRUCTION-OF-GENOME-SCALE-METABOLIC-MODEL): fatty acid beta-oxidation V (unsaturated, odd number, di-isomerase-dependent)
Organism: Isoalcanivorax pacificus
10 reactions and 3 genes.

reaction | equation | compartment | EC | gene rule | PMID
3-cis-Dodecenoyl-CoA delta3-cis-delta2-trans-isomerase | (3Z)-Dodecenoyl-CoA <=> H+ + (2E)-Dodecenoyl-CoA | cytosol | 5.3.3.8 | NZ_CP004387_1_2463094_2461097 or NZ_CP004387_1_2848754_2850901 | -
cis,cis-3,6-Dodecadienoyl-CoA delta3-cis-delta2-trans-isomerase | cis,cis-3,6-Dodecadienoyl-CoA <=> trans,cis-Lauro-2,6-dienoyl-CoA | cytosol | 5.3.3.8 | NZ_CP004387_1_2463094_2461097 or NZ_CP004387_1_2848754_2850901 | -
hexadecenoyl-coa cis-trans isomerization | Hexadecenoyl-CoA => H+ + (2E)-Hexadecenoyl-CoA | cytosol | 5.3.3.8 | NZ_CP004387_1_2463094_2461097 or NZ_CP004387_1_2848754_2850901 | -
Octadecenoyl-coa cis-trans isomerization | Octadecenoyl-CoA => (2E)-Octadecenoyl-CoA | cytosol | 5.3.3.8 | NZ_CP004387_1_2463094_2461097 or NZ_CP004387_1_2848754_2850901 | -
tetradecenoyl-coa cis-trans isomerization | Tetradecenoyl-CoA => H+ + (2E)-Tetradecenoyl-CoA | cytosol | 5.3.3.8 | NZ_CP004387_1_2463094_2461097 or NZ_CP004387_1_2848754_2850901 | -
acyl-CoA oxidase (octadecanoyl-CoA), peroxisomal | H+ + O2 + strcoa => H2O2 + (2E)-Octadecenoyl-CoA | cytosol | 1.3.3.6 | NZ_CP004387_1_1620354_1621511 | -
acyl-CoA oxidase (hexadecanoyl-CoA), peroxisomal | O2 + Palmitoyl-CoA => H2O2 + (2E)-Hexadecenoyl-CoA | cytosol | 1.3.3.6 | NZ_CP004387_1_1620354_1621511 | -
acyl-CoA oxidase | O2 + Myristoyl-CoA => H2O2 + (2E)-Tetradecenoyl-CoA | cytosol | 1.3.3.6 | NZ_CP004387_1_1620354_1621511 | -
acyl-CoA oxidase (dodecanoyl-CoA), peroxisomal | O2 + Lauroyl-CoA => H2O2 + (2E)-Dodecenoyl-CoA | cytosol | 1.3.3.6 | NZ_CP004387_1_1620354_1621511 | -
acyl-CoA oxidase (decanoyl-CoA), peroxisomal | O2 + Decanoyl-CoA => H2O2 + (2E)-Decenoyl-CoA | cytosol | 1.3.3.6 | NZ_CP004387_1_1620354_1621511 | -